One subsystem of AGORA2 Escherichia coli str K 12 substr MDS42, a genome-scale metabolic model of Escherichia coli str K 12 substr MDS42, version 2.01: 12 reactions and 10 genes.

1. ATP phosphoribosyltransferase, EC 2.4.2.17
   ATP + 5-Phospho-alpha-D-ribose 1-diphosphate => Diphosphate + 1-(5-Phosphoribosyl)-ATP  (cytosol)
   Genes: 1110693.3.1619_1.peg

2. phosphoribosyl-ATP pyrophosphatase, EC 3.6.1.31
   H2O + 1-(5-Phosphoribosyl)-ATP => H+ + Diphosphate + 1-(5-Phosphoribosyl)-AMP  (cytosol)
   Genes: 1110693.3.1626_5_4.peg

3. phosphoribosyl-AMP cyclohydrolase, EC 3.5.4.19
   H2O + 1-(5-Phosphoribosyl)-AMP => 1-(5-Phosphoribosyl)-5-[(5-phosphoribosylamino)methylideneamino]imidazole-4-carboxamide  (cytosol)
   Genes: 1110693.3.1626_5_4.peg

4. 1-(5-phosphoribosyl)-5-[(5-phosphoribosylamino)methylideneamino)imidazole-4-carboxamide isomerase, EC 5.3.1.16
   1-(5-Phosphoribosyl)-5-[(5-phosphoribosylamino)methylideneamino]imidazole-4-carboxamide <=> 5-[(5-phospho-1-deoxyribulos-1-ylamino)methylideneamino]-1-(5-phosphoribosyl)imidazole-4-carboxamide  (cytosol)
   Genes: 1110693.3.1624_6.peg

5. Imidazole-glycerol-3-phosphate synthase, EC 2.4.2.-
   L-glutamine + 5-[(5-phospho-1-deoxyribulos-1-ylamino)methylideneamino]-1-(5-phosphoribosyl)imidazole-4-carboxamide => 5-Amino-1-(5-Phospho-D-ribosyl)imidazole-4-carboxamide + D-erythro-1-(Imidazol-4-yl)glycerol 3-phosphate + L-glutamate + H+  (cytosol)
   Genes: 1110693.3.1623_7.peg

6. imidazoleglycerol-phosphate dehydratase, EC 4.2.1.19
   D-erythro-1-(Imidazol-4-yl)glycerol 3-phosphate => H2O + 3-(Imidazol-4-yl)-2-oxopropyl phosphate  (cytosol)
   Genes: 1110693.3.1622_11_8.peg

7. Histidinol-phosphate aminotransferase (EC 2.6.1.9)
   2-Oxoglutarate + L-Histidinol phosphate <=> L-glutamate + 3-(Imidazol-4-yl)-2-oxopropyl phosphate  (cytosol)
   Genes: 1110693.3.1621_9.peg

8. histidinol-phosphatase, EC 3.1.3.15
   H2O + L-Histidinol phosphate => L-Histidinol + phosphate  (cytosol)
   Genes: 1110693.3.1622_11_8.peg

9. histidinol dehydrogenase, EC 1.1.1.23
   H2O + L-Histidinol + 2 NAD+ => 3 H+ + L-histidine + 2 NADH  (cytosol)
   Genes: 1110693.3.1620_15.peg

10. L-histidinol:NAD+ oxidoreductase
   L-Histidinol + NAD+ <=> H+ + L-Histidinal + NADH  (cytosol)
   Genes: ECMDS42_RS08385

11. L-histidinal:NAD+ oxidoreductase
   H2O + L-Histidinal + NAD+ => 2 H+ + L-histidine + NADH  (cytosol)
   Genes: ECMDS42_RS08385

12. iad[c] amidohydrolase, EC 3.5.1.4
   H2O + Indole-3-acetamide => indole-3-acetate + Ammonium  (cytosol)
   Genes: ECMDS42_RS19625 or ECMDS42_RS01070

Genes: 1110693.3.1619_1.peg, 1110693.3.1620_15.peg, ECMDS42_RS08385, 1110693.3.1622_11_8.peg, 1110693.3.1621_9.peg, 1110693.3.1623_7.peg, ECMDS42_RS19625, ECMDS42_RS01070, 1110693.3.1626_5_4.peg, 1110693.3.1624_6.peg

Subsystem: Histidine metabolism